One subsystem of Path2Models BMID000000140923, a genome-scale metabolic model of Mycobacterium tuberculosis (strain ATCC 25177 / H37Ra): 1 reaction and 1 gene.
The model assigns no subsystems; reactions are grouped by the KEGG pathway of their KEGG reaction, so a group may be only a fragment of its pathway. Arrows are two-way because the pipeline did not curate directions.

- Dimethylallyl diphosphate + polynucleotide ⇌ diphosphate(3-) + tRNA containing 6-isopentenyladenosine in the intracellular. delta2-isopentenyl-diphosphate:tRNA isopentenyltransferase (EC 2.5.1.75, 2.5.1.8), encoded by MRA_2754. KEGG R01122.

Subsystem: Zeatin biosynthesis